One subsystem of 1739529.0 (lanl/friendlyNets), a genome-scale metabolic model of Porphyromonas sp. HMSC077F02: 9 reactions and 8 genes.
The model file names no subsystems; reactions are grouped by the subsystem or pathway that their identifiers have in BiGG, VMH, KEGG or MetaCyc, so a group may be only a fragment of its pathway.

1. Creatinine iminohydrolase, EC 3.5.4.1, 3.5.4.21
   Creatinine + H2O + H+ ⇌ N-Methylhydantoin + NH3  (cytosol)
   Genes: WP_070707759.1

2. 4-Guanidinobutanamide amidohydrolase, EC 3.5.1.4
   4-Guanidinobutanamide + H2O → 4-Guanidinobutanoate + NH3  (cytosol)
   Genes: WP_070706330.1

3. L-arginine carboxy-lyase (agmatine-forming), EC 4.1.1.19
   L-Arginine + H+ → Agmatine + CO2  (cytosol)
   Genes: WP_018028088.1

4. Agmatine iminohydrolase, EC 3.5.3.12
   H2O + Agmatine → NH3 + N-Carbamoylputrescine  (cytosol)
   Genes: WP_070706341.1

5. N-Carbamoylputrescine amidohydrolase, EC 3.5.1.53
   N-Carbamoylputrescine + H2O + 2 H+ → Putrescine + CO2 + NH3  (cytosol)
   Genes: WP_070706368.1

6. carboxyspermidine:NADP+ oxidoreductase, EC 1.5.1.-, 1.5.1.43
   NADPH + H+ + Putrescine + L-Aspartate4-semialdehyde ⇌ H2O + NADP + (2S)-2-amino-5-[(3-aminopropyl)amino]pentanoate  (cytosol)
   Genes: WP_070707351.1

7. carboxyspermidine carboxy-lyase (spermidine-forming), EC 4.1.1.-, 4.1.1.96
   (2S)-2-amino-5-[(3-aminopropyl)amino]pentanoate + H+ → Spermidine + CO2  (cytosol)
   Genes: WP_246830544.1

8. N-acetyl-L-glutamate-5-semialdehyde:NADP+ 5-oxidoreductase (phosphrylating), EC 1.2.1.38
   n-acetylglutamyl-phosphate + NADPH + H+ → 2-Acetamido-5-oxopentanoate + NADP + Phosphate  (cytosol)
   Genes: WP_070707054.1

9. L-glutamate 5-semialdehyde dehydratase (spontaneous)
   L-Glutamate5-semialdehyde → 1-Pyrroline-5-carboxylate + H2O + H+  (cytosol)

Subsystem: Arginine and proline metabolism